One subsystem of AGORA2 Staphylococcus aureus subsp aureus CIGC340D, a genome-scale metabolic model of Staphylococcus aureus subsp aureus CIGC340D, version 2.01: 10 reactions and 4 genes.

1. DCMP Deaminase, EC 3.5.4.12
   dCMP + H2O + H+ ⇌ dUMP + Ammonium  (cytosol)
   Genes: DH43_RS13735

2. 5-Nucleotidase (dUMP), EC 3.1.3.5, 3.1.3.89
   dUMP + H2O → Deoxyuridine + phosphate  (cytosol)
   Genes: DH43_RS07000

3. 5-Nucleotidase (UMP), EC 3.1.3.5
   H2O + UMP → phosphate + Uridine  (cytosol)
   Genes: DH43_RS07000

4. Pyrimidine-Nucleoside Phosphorylase (Uracil), EC 2.4.2.2, 2.4.2.3
   phosphate + Uridine ⇌ alpha-D-Ribose 1-phosphate + uracil  (cytosol)
   Genes: DH43_RS16755

5. pyrimidine nucleoside phosphorylase cytosine, EC 2.4.2.2
   cytosine + alpha-D-Ribose 1-phosphate ⇌ Cytidine + phosphate  (cytosol)
   Genes: DH43_RS16755

6. Cytidine Deaminase, EC 3.5.4.5
   Cytidine + H2O + H+ → Ammonium + Uridine  (cytosol)
   Genes: DH43_RS13635

7. 5-Nucleotidase (dCMP), EC 3.1.3.5, 3.1.3.89
   dCMP + H2O → Deoxycytidine + phosphate  (cytosol)
   Genes: DH43_RS07000

8. Deoxycytidine Deaminase, EC 3.5.4.5
   Deoxycytidine + H2O + H+ → Deoxyuridine + Ammonium  (cytosol)
   Genes: DH43_RS13635

9. 5-Nucleotidase (CMP), EC 3.1.3.5, 3.1.3.91
   CMP + H2O → Cytidine + phosphate  (cytosol)
   Genes: DH43_RS07000

10. 5-Nucleotidase (dTMP), EC 3.1.3.35, 3.1.3.5, 3.1.3.89
   dTMP + H2O → phosphate + Thymidine  (cytosol)
   Genes: DH43_RS07000

Genes: DH43_RS13635, DH43_RS13735, DH43_RS07000, DH43_RS16755

Subsystem: Pyrimidine catabolism